Lipopolysaccharide biosynthesis - Chlamydia trachomatis E/C599
KEGG pathway ctec00540
Organism: Chlamydia trachomatis E/C599 (Prokaryotes > Bacteria > Chlamydiota > Chlamydia)
Projected from a reference pathway through KEGG orthologs, so not all of it need apply to this organism.
Class: Metabolism > Glycan biosynthesis and metabolism

[KDO2-lipid A biosynthesis, Raetz pathway, LpxL-LpxM type (module M00060, partly present)]
1) UDP-N-acetyl-alpha-D-glucosamine => UDP-3-O-(3-hydroxytetradecanoyl)-N-acetylglucosamine. (3R)-3-Hydroxytetradecanoyl-[acyl-carrier protein] + UDP-N-acetyl-alpha-D-glucosamine <=> Acyl-carrier protein + UDP-3-O-(3-hydroxytetradecanoyl)-N-acetylglucosamine (R04567, EC 2.3.1.129). Catalysed by UDP-N-acetylglucosamine acyltransferase: lpxA (EC599_5521).
2) UDP-3-O-(3-hydroxytetradecanoyl)-N-acetylglucosamine => UDP-3-O-(3-hydroxytetradecanoyl)-D-glucosamine. UDP-3-O-(3-hydroxytetradecanoyl)-N-acetylglucosamine + H2O <=> UDP-3-O-(3-hydroxytetradecanoyl)-D-glucosamine + Acetate (R04587, EC 3.5.1.108). Catalysed by UDP-3-O-[3-hydroxymyristoyl] N-acetylglucosamine deacetylase: lpxC (EC599_5541).
3) UDP-3-O-(3-hydroxytetradecanoyl)-D-glucosamine => UDP-2,3-bis(3-hydroxytetradecanoyl)glucosamine. UDP-3-O-(3-hydroxytetradecanoyl)-D-glucosamine + (3R)-3-Hydroxytetradecanoyl-[acyl-carrier protein] <=> UDP-2,3-bis(3-hydroxytetradecanoyl)glucosamine + Acyl-carrier protein (R04550, EC 2.3.1.191). Catalysed by UDP-3-O-[3-hydroxymyristoyl] glucosamine N-acyltransferase: lpxD (EC599_2481).
4) UDP-2,3-bis(3-hydroxytetradecanoyl)glucosamine => Lipid X. Reaction R04549. No gene is listed for this step.
5) UDP-2,3-bis(3-hydroxytetradecanoyl)glucosamine + Lipid X => Lipid A disaccharide. UDP-2,3-bis(3-hydroxytetradecanoyl)glucosamine + Lipid X <=> UDP + Lipid A disaccharide (R04606, EC 2.4.1.182). Catalysed by lipid-A-disaccharide synthase: lpxB (EC599_4231).
6) Lipid A disaccharide => 2,3,2'3'-Tetrakis(3-hydroxytetradecanoyl)-D-glucosaminyl-1,6-beta-D-glucosamine 1,4'-bisphosphate. ATP + Lipid A disaccharide <=> ADP + 2,3,2'3'-Tetrakis(3-hydroxytetradecanoyl)-D-glucosaminyl-1,6-beta-D-glucosamine 1,4'-bisphosphate (R04657, EC 2.7.1.130). Catalysed by tetraacyldisaccharide 4'-kinase: EC599_4141.
7) 2,3,2'3'-Tetrakis(3-hydroxytetradecanoyl)-D-glucosaminyl-1,6-beta-D-glucosamine 1,4'-bisphosphate => 3-Deoxy-D-manno-octulosonyl-lipid IV(A). 2,3,2'3'-Tetrakis(3-hydroxytetradecanoyl)-D-glucosaminyl-1,6-beta-D-glucosamine 1,4'-bisphosphate + CMP-3-deoxy-D-manno-octulosonate <=> 3-Deoxy-D-manno-octulosonyl-lipid IV(A) + CMP (R04658, EC 2.4.99.12). Catalysed by 3-deoxy-D-manno-octulosonic-acid transferase: gseA (EC599_2101).
8) 3-Deoxy-D-manno-octulosonyl-lipid IV(A) => KDO2-lipid IVA. 3-Deoxy-D-manno-octulosonyl-lipid IV(A) + CMP-3-deoxy-D-manno-octulosonate <=> KDO2-lipid IVA + CMP (R05074, EC 2.4.99.13). Catalysed by 3-deoxy-D-manno-octulosonic-acid transferase: gseA.
9) KDO2-lipid IVA => Lauroyl-KDO2-lipid IV(A). Dodecanoyl-[acyl-carrier protein] + KDO2-lipid IVA <=> Lauroyl-KDO2-lipid IV(A) + Acyl-carrier protein (R05146, EC 2.3.1.241). Catalysed by Kdo2-lipid IVA lauroyltransferase/acyltransferase: htrB (EC599_0101).
10) Lauroyl-KDO2-lipid IV(A) => KDO2-lipid A. Reaction R05075. No gene is listed for this step.

[Further reactions]
Octadecanoyl-[acyl-carrier protein] + H. pylori KDO2-lipid IVA <=> Stearoyl-KDO2-lipid IVA + Acyl-carrier protein (R12193, EC 2.3.1.-). Catalysed by Kdo2-lipid IVA lauroyltransferase/acyltransferase: htrB.
3-Deoxy-D-manno-octulosonyl-lipid IV(A) + CMP-3-deoxy-D-manno-octulosonate <=> Di[3-deoxy-D-manno-octulosonyl]-lipid IV(A) + CMP (R06285, EC 2.4.99.13). Catalysed by 3-deoxy-D-manno-octulosonic-acid transferase: gseA.
